KEGGModel (opencobra/cobratoolbox): Biosynthesis of ansamycins
Organism: an organism or community that the file does not name
22 reactions.
The model file names no subsystems; reactions are grouped by the subsystem or pathway that their identifiers have in BiGG, VMH, KEGG or MetaCyc, so a group may be only a fragment of its pathway.

1. rxn04447
   NAD+ + udpg <=> H+ + NADH + UDP-3-ketoglucose  (cytosol)

2. rxn04439
   UDP-3-ketoglucose <=> UDP-kanosamine  (cytosol)

3. rxn04440
   UDP-kanosamine <=> Kanosamine  (cytosol)

4. rxn04441
   Kanosamine <=> Kanosamine 6-phosphate  (cytosol)

5. rxn04442
   Kanosamine 6-phosphate <=> Aminofructose 6-phosphate  (cytosol)

6. sedoheptulose-7-phosphate:D-glyceraldehyde-3-phosphate
   r5p + Aminofructose 6-phosphate <=> s7p + Iminoerythrose 4-phosphate  (cytosol)

7. rxn04444
   H2O + pep + Iminoerythrose 4-phosphate <=> Phosphate + AminoDAHP  (cytosol)

8. rxn04445
   AminoDAHP <=> Phosphate + AminoDHQ  (cytosol)

9. rxn04446
   AminoDHQ <=> H2O + AminoDHS  (cytosol)

10. rxn04448
   AminoDHS <=> H2O + AHBA  (cytosol)

11. rxn04449
   Proansamycin X <=> Protorifamycin I  (cytosol)

12. rxn04451
   Proansamycin X <=> 34a-Deoxy-rifamycin W  (cytosol)

13. rxn04798
   34a-Deoxy-rifamycin W <=> Rifamycin W  (cytosol)

14. rxn07178
   Rifamycin W <=> Rifamycin W-hemiacetal  (cytosol)

15. rxn04801
   Rifamycin W-hemiacetal <=> Demethyl-desacetyl-rifamycin S  (cytosol)

16. rxn04802
   Rifamycin Z <=> Demethyl-desacetyl-rifamycin S  (cytosol)

17. rxn04803
   Demethyl-desacetyl-rifamycin S <=> Demethyl-desacetyl-rifamycin SV  (cytosol)

18. rxn04804
   Demethyl-desacetyl-rifamycin SV <=> 27-O-Demethyl-rifamycin SV  (cytosol)

19. S-adenosyl-L-methionine(AdoMet):27-O-demethylrifamycin SV
   27-O-Demethyl-rifamycin SV <=> Rifamycin  (cytosol)

20. rxn04452
   Rifamycin <=> Rifamycin B  (cytosol)

21. rxn04806
   Rifamycin <=> Rifamycin S  (cytosol)

22. rxn04800
   Rifamycin W <=> Rifamycin Z  (cytosol)